Biosynthesis of secondary metabolites - Citrus x clementina (clementine) (part 4 of 6)
KEGG pathway cic01110
Organism: Citrus x clementina (clementine) (Eukaryotes > Plants > Eudicots > Rue family)
Projected from a reference pathway through KEGG orthologs, so not all of it need apply to this organism.

[Further reactions]
- Pyruvate <=> Acetyl-CoA. Pyruvate + CoA + NAD+ <=> Acetyl-CoA + CO2 + NADH + H+ (R00209, EC 1.2.1.104). Catalysed by pyruvate dehydrogenase E1 component subunit alpha: CICLE_v10020210mg, CICLE_v10031744mg; pyruvate dehydrogenase E1 component subunit beta: CICLE_v10015440mg, CICLE_v10031662mg; dihydrolipoyl dehydrogenase: CICLE_v10004547mg, CICLE_v10004793mg; pyruvate dehydrogenase E2 component (dihydrolipoyllysine-residue acetyltransferase): CICLE_v10001084mg, CICLE_v10025308mg, CICLE_v10030940mg, CICLE_v10031397mg, CICLE_v100337541m.
- Phenylacetothiohydroximate <=> Benzyl-desulfoglucosinolate. UDP-glucose + Phenylacetothiohydroximate <=> UDP + Desulfoglucotropeolin (R03213, EC 2.4.1.195). Catalysed by N-hydroxythioamide S-beta-glucosyltransferase: CICLE_v10020081mg, CICLE_v10031201mg.
- L-Phenylalanine <=> N-Hydroxy-L-phenylalanine. L-Phenylalanine + Oxygen + [Reduced NADPH---hemoprotein reductase] <=> N-Hydroxy-L-phenylalanine + [Oxidized NADPH---hemoprotein reductase] + H2O (R09579, EC 1.14.14.40). Catalysed by phenylalanine N-monooxygenase: CICLE_v10004690mg, CICLE_v10013842mg, CICLE_v10025237mg, CICLE_v10025240mg, CICLE_v10031099mg, CICLE_v10031307mg, CICLE_v10031309mg, CICLE_v10031311mg, CICLE_v10033385mg.
- N-Hydroxy-L-phenylalanine <=> N,N-Dihydroxy-L-phenylalanine. N-Hydroxy-L-phenylalanine + Oxygen + [Reduced NADPH---hemoprotein reductase] <=> N,N-Dihydroxy-L-phenylalanine + [Oxidized NADPH---hemoprotein reductase] + H2O (R09580, EC 1.14.14.40). Catalysed by phenylalanine N-monooxygenase: CICLE_v10004690mg, CICLE_v10013842mg, CICLE_v10025237mg, CICLE_v10025240mg, CICLE_v10031099mg, CICLE_v10031307mg, CICLE_v10031309mg, CICLE_v10031311mg, CICLE_v10033385mg.
- N,N-Dihydroxy-L-phenylalanine <=> (E)-Phenylacetaldoxime. N,N-Dihydroxy-L-phenylalanine <=> (E)-Phenylacetaldoxime + CO2 + H2O (R09581, EC 1.14.14.40). Catalysed by phenylalanine N-monooxygenase: CICLE_v10004690mg, CICLE_v10013842mg, CICLE_v10025237mg, CICLE_v10025240mg, CICLE_v10031099mg, CICLE_v10031307mg, CICLE_v10031309mg, CICLE_v10031311mg, CICLE_v10033385mg.
- Caffeate <=> Caffeoyl-CoA. ATP + Caffeate + CoA <=> AMP + Diphosphate + Caffeoyl-CoA (R01943, EC 6.2.1.12). Catalysed by 4-coumarate--CoA ligase: CICLE_v10000735mg, CICLE_v10007733mg, CICLE_v10014804mg, CICLE_v10019532mg, CICLE_v10019547mg, CICLE_v10020345mg, CICLE_v10025280mg, CICLE_v10028138mg, CICLE_v100281392m, CICLE_v10029864mg, CICLE_v10031133mg.
- Caffeate <=> Ferulate. S-Adenosyl-L-methionine + Caffeate <=> S-Adenosyl-L-homocysteine + Ferulate (R03366, EC 2.1.1.68). Catalysed by caffeic acid 3-O-methyltransferase / acetylserotonin O-methyltransferase / flavone 3'-O-methyltransferase: CICLE_v10001555mg, CICLE_v10001661mg, CICLE_v10003323mg, CICLE_v10003428mg, CICLE_v10003737mg, CICLE_v10005230mg, CICLE_v10005251mg, CICLE_v10012042mg, CICLE_v10013542mg, CICLE_v10015685mg, CICLE_v10017649mg, CICLE_v10017683mg, CICLE_v10018226mg, CICLE_v10018306mg, CICLE_v10020377mg, CICLE_v10020761mg, CICLE_v100208142m, CICLE_v10020820mg, CICLE_v10020821mg, CICLE_v10020828mg, CICLE_v10020870mg, CICLE_v10020873mg, CICLE_v10020874mg, CICLE_v10020875mg, CICLE_v10020880mg, CICLE_v10021670mg, CICLE_v10021888mg, CICLE_v10023568mg, CICLE_v10023965mg, CICLE_v10023994mg, CICLE_v10024037mg, CICLE_v10024239mg, CICLE_v10024389mg, CICLE_v10026359mg, CICLE_v10026361mg, CICLE_v10031949mg, CICLE_v10031951mg, CICLE_v10031952mg, CICLE_v10031953mg.
- Ferulate <=> Feruloyl-CoA. ATP + Ferulate + CoA <=> AMP + Diphosphate + Feruloyl-CoA (R02194, EC 6.2.1.12). Catalysed by 4-coumarate--CoA ligase: CICLE_v10000735mg, CICLE_v10007733mg, CICLE_v10014804mg, CICLE_v10019532mg, CICLE_v10019547mg, CICLE_v10020345mg, CICLE_v10025280mg, CICLE_v10028138mg, CICLE_v100281392m, CICLE_v10029864mg, CICLE_v10031133mg.
- 5-Hydroxyferuloyl-CoA <=> 5-Hydroxyconiferaldehyde. 5-Hydroxyferuloyl-CoA + NADPH + H+ <=> 5-Hydroxyconiferaldehyde + CoA + NADP+ (R06569, EC 1.2.1.44). Catalysed by cinnamoyl-CoA reductase: CICLE_v10026007mg, CICLE_v10026012mg.
- 5-Hydroxyconiferaldehyde <=> 5-Hydroxyconiferyl alcohol. 5-Hydroxyconiferaldehyde + NADPH + H+ <=> 5-Hydroxyconiferyl alcohol + NADP+ (R06570, EC 1.1.1.195). Catalysed by cinnamyl-alcohol dehydrogenase: CICLE_v10001618mg, CICLE_v10020847mg, CICLE_v10025939mg, CICLE_v10028651mg; cinnamyl-alcohol dehydrogenase: CICLE_v10004697mg, CICLE_v10006451mg, CICLE_v10006703mg, CICLE_v10007008mg, CICLE_v10007159mg, CICLE_v10014829mg.
- 5-Hydroxyconiferyl alcohol <=> Sinapyl alcohol. 5-Hydroxyconiferyl alcohol + S-Adenosyl-L-methionine <=> Sinapyl alcohol + S-Adenosyl-L-homocysteine (R06577, EC 2.1.1.68). Catalysed by caffeic acid 3-O-methyltransferase / acetylserotonin O-methyltransferase / flavone 3'-O-methyltransferase: CICLE_v10001555mg, CICLE_v10001661mg, CICLE_v10003323mg, CICLE_v10003428mg, CICLE_v10003737mg, CICLE_v10005230mg, CICLE_v10005251mg, CICLE_v10012042mg, CICLE_v10013542mg, CICLE_v10015685mg, CICLE_v10017649mg, CICLE_v10017683mg, CICLE_v10018226mg, CICLE_v10018306mg, CICLE_v10020377mg, CICLE_v10020761mg, CICLE_v100208142m, CICLE_v10020820mg, CICLE_v10020821mg, CICLE_v10020828mg, CICLE_v10020870mg, CICLE_v10020873mg, CICLE_v10020874mg, CICLE_v10020875mg, CICLE_v10020880mg, CICLE_v10021670mg, CICLE_v10021888mg, CICLE_v10023568mg, CICLE_v10023965mg, CICLE_v10023994mg, CICLE_v10024037mg, CICLE_v10024239mg, CICLE_v10024389mg, CICLE_v10026359mg, CICLE_v10026361mg, CICLE_v10031949mg, CICLE_v10031951mg, CICLE_v10031952mg, CICLE_v10031953mg.
- Sinapyl alcohol <=> Syringyl lignin (R03919, EC 1.11.1.7). Catalysed by peroxidase: CICLE_v10001726mg, CICLE_v10001751mg, CICLE_v10001877mg, CICLE_v10005432mg, CICLE_v10006448mg, CICLE_v10006591mg, CICLE_v10007121mg, CICLE_v10008792mg, CICLE_v10008925mg, CICLE_v10010461mg, CICLE_v10012170mg, CICLE_v10012179mg, CICLE_v10015779mg, CICLE_v10015783mg, CICLE_v10015790mg, CICLE_v10015793mg, CICLE_v10015870mg, CICLE_v10015924mg, CICLE_v10016043mg, CICLE_v10017508mg, CICLE_v10017746mg, CICLE_v10017786mg, CICLE_v10017908mg, CICLE_v10017909mg, CICLE_v10018160mg, CICLE_v10020412mg, CICLE_v10021010mg, CICLE_v10023906mg, CICLE_v10024189mg, CICLE_v10024589mg, CICLE_v10025449mg, CICLE_v10026035mg, CICLE_v10026050mg, CICLE_v10026054mg, CICLE_v10026072mg, CICLE_v10026073mg, CICLE_v10026124mg, CICLE_v10026130mg, CICLE_v10026177mg, CICLE_v10027084mg, CICLE_v10030190mg, CICLE_v10031996mg, CICLE_v10032081mg; peroxiredoxin 6: CICLE_v10007138mg.
- 5-Hydroxyferuloyl-CoA <=> Sinapoyl-CoA. 5-Hydroxyferuloyl-CoA + S-Adenosyl-L-methionine <=> Sinapoyl-CoA + S-Adenosyl-L-homocysteine (R06578, EC 2.1.1.104). Catalysed by caffeoyl-CoA O-methyltransferase: CICLE_v10003764mg, CICLE_v10009335mg, CICLE_v10009342mg, CICLE_v10010286mg, CICLE_v10012561mg, CICLE_v10026344mg, CICLE_v10026347mg, CICLE_v10026731mg, CICLE_v10029158mg.
- Feruloyl-CoA <=> 6-Hydroxyferuloyl-CoA. Feruloyl-CoA + 2-Oxoglutarate + Oxygen <=> 6-Hydroxyferuloyl-CoA + Succinate + CO2 (R11549, EC 1.14.11.61). Catalysed by feruloyl-CoA 6-hydroxylase: CICLE_v10015715mg, CICLE_v10017524mg, CICLE_v10018321mg; feruloyl-CoA 6-hydroxylase / trans-4-coumaroyl-CoA 2-hydroxylase: CICLE_v10015700mg, CICLE_v10017914mg, CICLE_v10018343mg, CICLE_v10029948mg.
- Scopoletin <=> Scopolin. UDP-glucose + Scopoletin <=> UDP + Scopolin (R03594, EC 2.4.1.128). Catalysed by scopoletin glucosyltransferase: CICLE_v10028305mg, CICLE_v10029184mg, CICLE_v10030328mg.
- Scopoletin <=> Fraxetin. Scopoletin + 2-Oxoglutarate + Oxygen <=> Fraxetin + Succinate + CO2 (R12222, EC 1.14.11.60). Catalysed by scopoletin 8-hydroxylase: CICLE_v10006882mg.
- Fraxetin <=> Sideretin. Fraxetin + [Reduced NADPH---hemoprotein reductase] + Oxygen <=> Sideretin + [Oxidized NADPH---hemoprotein reductase] + H2O (R12223, EC 1.14.14.164). Catalysed by fraxetin 5-hydroxylase: CICLE_v10003803mg.
- Ferulate <=> 5-Hydroxyferulic acid. Ferulate + NADPH + H+ + Oxygen <=> 5-Hydroxyferulic acid + NADP+ + H2O (R07440, EC 1.14.13.-). Catalysed by ferulate-5-hydroxylase: CICLE_v10025382mg, CICLE_v10028122mg.
- 5-Hydroxyferulic acid <=> Sinapate. S-Adenosyl-L-methionine + 5-Hydroxyferulic acid <=> S-Adenosyl-L-homocysteine + Sinapate (R02379, EC 2.1.1.68). Catalysed by caffeic acid 3-O-methyltransferase / acetylserotonin O-methyltransferase / flavone 3'-O-methyltransferase: CICLE_v10001555mg, CICLE_v10001661mg, CICLE_v10003323mg, CICLE_v10003428mg, CICLE_v10003737mg, CICLE_v10005230mg, CICLE_v10005251mg, CICLE_v10012042mg, CICLE_v10013542mg, CICLE_v10015685mg, CICLE_v10017649mg, CICLE_v10017683mg, CICLE_v10018226mg, CICLE_v10018306mg, CICLE_v10020377mg, CICLE_v10020761mg, CICLE_v100208142m, CICLE_v10020820mg, CICLE_v10020821mg, CICLE_v10020828mg, CICLE_v10020870mg, CICLE_v10020873mg, CICLE_v10020874mg, CICLE_v10020875mg, CICLE_v10020880mg, CICLE_v10021670mg, CICLE_v10021888mg, CICLE_v10023568mg, CICLE_v10023965mg, CICLE_v10023994mg, CICLE_v10024037mg, CICLE_v10024239mg, CICLE_v10024389mg, CICLE_v10026359mg, CICLE_v10026361mg, CICLE_v10031949mg, CICLE_v10031951mg, CICLE_v10031952mg, CICLE_v10031953mg.
- Sinapate <=> Sinapoyl-CoA. ATP + Sinapate + CoA <=> AMP + Diphosphate + Sinapoyl-CoA (R02221, EC 6.2.1.12). Catalysed by 4-coumarate--CoA ligase: CICLE_v10000735mg, CICLE_v10007733mg, CICLE_v10014804mg, CICLE_v10019532mg, CICLE_v10019547mg, CICLE_v10020345mg, CICLE_v10025280mg, CICLE_v10028138mg, CICLE_v100281392m, CICLE_v10029864mg, CICLE_v10031133mg.
- 5-Hydroxyferulic acid <=> 5-Hydroxyferuloyl-CoA. 5-Hydroxyferulic acid + CoA + ATP <=> 5-Hydroxyferuloyl-CoA + AMP + Diphosphate (R06583, EC 6.2.1.12). Catalysed by 4-coumarate--CoA ligase: CICLE_v10000735mg, CICLE_v10007733mg, CICLE_v10014804mg, CICLE_v10019532mg, CICLE_v10019547mg, CICLE_v10020345mg, CICLE_v10025280mg, CICLE_v10028138mg, CICLE_v100281392m, CICLE_v10029864mg, CICLE_v10031133mg.
- L-Tyrosine <=> 3,4-Dihydroxy-L-phenylalanine. Oxygen + 2 L-Tyrosine <=> 2 3,4-Dihydroxy-L-phenylalanine (R00031, EC 1.10.3.1). Catalysed by polyphenol oxidase: CICLE_v10014693mg.
- 3,4-Dihydroxy-L-phenylalanine <=> Dopamine. 3,4-Dihydroxy-L-phenylalanine <=> Dopamine + CO2 (R02080, EC 4.1.1.28). Catalysed by aromatic-L-amino-acid/L-tryptophan decarboxylase: CICLE_v10000723mg, CICLE_v10014992mg, CICLE_v10018100mg, CICLE_v10020518mg, CICLE_v10025359mg, CICLE_v10025447mg, CICLE_v10025789mg, CICLE_v10033968mg.
- Dopamine <=> 3,4-Dihydroxyphenylacetaldehyde. Dopamine + H2O + Oxygen <=> 3,4-Dihydroxyphenylacetaldehyde + Ammonia + Hydrogen peroxide (R04300, EC 1.4.3.21). Catalysed by primary-amine oxidase: CICLE_v10004473mg, CICLE_v10004484mg, CICLE_v10004511mg, CICLE_v10006554mg, CICLE_v10006614mg, CICLE_v10018950mg, CICLE_v10019032mg, CICLE_v10030749mg.
- L-Tyrosine <=> 3-(4-Hydroxyphenyl)pyruvate. L-Tyrosine + 2-Oxoglutarate <=> 3-(4-Hydroxyphenyl)pyruvate + L-Glutamate (R00734, EC 2.6.1.1, 2.6.1.5, 2.6.1.9). Catalysed by aspartate aminotransferase, chloroplastic: CICLE_v10008224mg; tyrosine aminotransferase: CICLE_v10008448mg, CICLE_v10015280mg, CICLE_v10015303mg, CICLE_v10015356mg, CICLE_v10015358mg, CICLE_v10015371mg, CICLE_v10017643mg; histidinol-phosphate aminotransferase: CICLE_v10001274mg; aspartate aminotransferase, cytoplasmic: CICLE_v10008274mg, CICLE_v10008489mg, CICLE_v10010704mg; aspartate aminotransferase, mitochondrial: CICLE_v10011760mg, CICLE_v10015347mg; bifunctional aspartate aminotransferase and glutamate/aspartate-prephenate aminotransferase: CICLE_v10025279mg.
- L-Tyrosine <=> Tyramine. L-Tyrosine <=> Tyramine + CO2 (R00736, EC 4.1.1.28). Catalysed by aromatic-L-amino-acid/L-tryptophan decarboxylase: CICLE_v10000723mg, CICLE_v10014992mg, CICLE_v10018100mg, CICLE_v10020518mg, CICLE_v10025359mg, CICLE_v10025447mg, CICLE_v10025789mg, CICLE_v10033968mg.
- Caffeic aldehyde <=> Caffeoyl-CoA. Caffeic aldehyde + CoA + NADP+ <=> Caffeoyl-CoA + NADPH + H+ (R01941, EC 1.2.1.44). Catalysed by cinnamoyl-CoA reductase: CICLE_v10026007mg, CICLE_v10026012mg.
- Caffeic aldehyde <=> Caffeyl alcohol. Caffeic aldehyde + NADPH + H+ <=> Caffeyl alcohol + NADP+ (R06571, EC 1.1.1.195). Catalysed by cinnamyl-alcohol dehydrogenase: CICLE_v10001618mg, CICLE_v10020847mg, CICLE_v10025939mg, CICLE_v10028651mg.
- Caffeyl alcohol <=> Coniferyl alcohol. Caffeyl alcohol + S-Adenosyl-L-methionine <=> Coniferyl alcohol + S-Adenosyl-L-homocysteine (R06575, EC 2.1.1.68). Catalysed by caffeic acid 3-O-methyltransferase / acetylserotonin O-methyltransferase / flavone 3'-O-methyltransferase: CICLE_v10001555mg, CICLE_v10001661mg, CICLE_v10003323mg, CICLE_v10003428mg, CICLE_v10003737mg, CICLE_v10005230mg, CICLE_v10005251mg, CICLE_v10012042mg, CICLE_v10013542mg, CICLE_v10015685mg, CICLE_v10017649mg, CICLE_v10017683mg, CICLE_v10018226mg, CICLE_v10018306mg, CICLE_v10020377mg, CICLE_v10020761mg, CICLE_v100208142m, CICLE_v10020820mg, CICLE_v10020821mg, CICLE_v10020828mg, CICLE_v10020870mg, CICLE_v10020873mg, CICLE_v10020874mg, CICLE_v10020875mg, CICLE_v10020880mg, CICLE_v10021670mg, CICLE_v10021888mg, CICLE_v10023568mg, CICLE_v10023965mg, CICLE_v10023994mg, CICLE_v10024037mg, CICLE_v10024239mg, CICLE_v10024389mg, CICLE_v10026359mg, CICLE_v10026361mg, CICLE_v10031949mg, CICLE_v10031951mg, CICLE_v10031952mg, CICLE_v10031953mg.
- Coniferyl alcohol <=> Coniferin. UDP-glucose + Coniferyl alcohol <=> UDP + Coniferin (R02594, EC 2.4.1.111). Catalysed by coniferyl-alcohol glucosyltransferase: CICLE_v10008085mg, CICLE_v10025462mg, CICLE_v10025490mg, CICLE_v10027249mg.
- Coniferyl alcohol <=> Guaiacyl lignin (R02596, EC 1.11.1.7). Catalysed by peroxidase: CICLE_v10001726mg, CICLE_v10001751mg, CICLE_v10001877mg, CICLE_v10005432mg, CICLE_v10006448mg, CICLE_v10006591mg, CICLE_v10007121mg, CICLE_v10008792mg, CICLE_v10008925mg, CICLE_v10010461mg, CICLE_v10012170mg, CICLE_v10012179mg, CICLE_v10015779mg, CICLE_v10015783mg, CICLE_v10015790mg, CICLE_v10015793mg, CICLE_v10015870mg, CICLE_v10015924mg, CICLE_v10016043mg, CICLE_v10017508mg, CICLE_v10017746mg, CICLE_v10017786mg, CICLE_v10017908mg, CICLE_v10017909mg, CICLE_v10018160mg, CICLE_v10020412mg, CICLE_v10021010mg, CICLE_v10023906mg, CICLE_v10024189mg, CICLE_v10024589mg, CICLE_v10025449mg, CICLE_v10026035mg, CICLE_v10026050mg, CICLE_v10026054mg, CICLE_v10026072mg, CICLE_v10026073mg, CICLE_v10026124mg, CICLE_v10026130mg, CICLE_v10026177mg, CICLE_v10027084mg, CICLE_v10030190mg, CICLE_v10031996mg, CICLE_v10032081mg; peroxiredoxin 6: CICLE_v10007138mg.
- Coniferyl alcohol <=> 5-Hydroxyconiferyl alcohol. Coniferyl alcohol + NADPH + H+ + Oxygen <=> 5-Hydroxyconiferyl alcohol + NADP+ + H2O (R06573, EC 1.14.13.-). Catalysed by ferulate-5-hydroxylase: CICLE_v10025382mg, CICLE_v10028122mg.
- Caffeic aldehyde <=> Coniferyl aldehyde. Caffeic aldehyde + S-Adenosyl-L-methionine <=> Coniferyl aldehyde + S-Adenosyl-L-homocysteine (R06574, EC 2.1.1.68). Catalysed by caffeic acid 3-O-methyltransferase / acetylserotonin O-methyltransferase / flavone 3'-O-methyltransferase: CICLE_v10001555mg, CICLE_v10001661mg, CICLE_v10003323mg, CICLE_v10003428mg, CICLE_v10003737mg, CICLE_v10005230mg, CICLE_v10005251mg, CICLE_v10012042mg, CICLE_v10013542mg, CICLE_v10015685mg, CICLE_v10017649mg, CICLE_v10017683mg, CICLE_v10018226mg, CICLE_v10018306mg, CICLE_v10020377mg, CICLE_v10020761mg, CICLE_v100208142m, CICLE_v10020820mg, CICLE_v10020821mg, CICLE_v10020828mg, CICLE_v10020870mg, CICLE_v10020873mg, CICLE_v10020874mg, CICLE_v10020875mg, CICLE_v10020880mg, CICLE_v10021670mg, CICLE_v10021888mg, CICLE_v10023568mg, CICLE_v10023965mg, CICLE_v10023994mg, CICLE_v10024037mg, CICLE_v10024239mg, CICLE_v10024389mg, CICLE_v10026359mg, CICLE_v10026361mg, CICLE_v10031949mg, CICLE_v10031951mg, CICLE_v10031952mg, CICLE_v10031953mg.
- Coniferyl aldehyde <=> Ferulate. Coniferyl aldehyde + H2O + NAD+ <=> Ferulate + NADH + H+ (R05700, EC 1.2.1.68). Catalysed by coniferyl-aldehyde dehydrogenase: CICLE_v10008077mg, CICLE_v10010275mg, CICLE_v10010514mg.
- Coniferyl aldehyde <=> Ferulate. Coniferyl aldehyde + H2O + NADP+ <=> Ferulate + NADPH + H+ (R05701, EC 1.2.1.68). Catalysed by coniferyl-aldehyde dehydrogenase: CICLE_v10008077mg, CICLE_v10010275mg, CICLE_v10010514mg.
- 4-Coumaryl alcohol <=> 4-Hydroxycinnamyl alcohol 4-D-glucoside. UDP-glucose + 4-Coumaryl alcohol <=> UDP + 4-Hydroxycinnamyl alcohol 4-D-glucoside (R04005, EC 2.4.1.111). Catalysed by coniferyl-alcohol glucosyltransferase: CICLE_v10008085mg, CICLE_v10025462mg, CICLE_v10025490mg, CICLE_v10027249mg.
- 4-Coumaryl alcohol <=> p-Hydroxyphenyl lignin (R04007, EC 1.11.1.7). Catalysed by peroxidase: CICLE_v10001726mg, CICLE_v10001751mg, CICLE_v10001877mg, CICLE_v10005432mg, CICLE_v10006448mg, CICLE_v10006591mg, CICLE_v10007121mg, CICLE_v10008792mg, CICLE_v10008925mg, CICLE_v10010461mg, CICLE_v10012170mg, CICLE_v10012179mg, CICLE_v10015779mg, CICLE_v10015783mg, CICLE_v10015790mg, CICLE_v10015793mg, CICLE_v10015870mg, CICLE_v10015924mg, CICLE_v10016043mg, CICLE_v10017508mg, CICLE_v10017746mg, CICLE_v10017786mg, CICLE_v10017908mg, CICLE_v10017909mg, CICLE_v10018160mg, CICLE_v10020412mg, CICLE_v10021010mg, CICLE_v10023906mg, CICLE_v10024189mg, CICLE_v10024589mg, CICLE_v10025449mg, CICLE_v10026035mg, CICLE_v10026050mg, CICLE_v10026054mg, CICLE_v10026072mg, CICLE_v10026073mg, CICLE_v10026124mg, CICLE_v10026130mg, CICLE_v10026177mg, CICLE_v10027084mg, CICLE_v10030190mg, CICLE_v10031996mg, CICLE_v10032081mg; peroxiredoxin 6: CICLE_v10007138mg.
- 5-O-Caffeoylshikimic acid <=> Caffeate. 5-O-Caffeoylshikimic acid + H2O <=> Caffeate + Shikimate (R10701, EC 3.1.1.-). Catalysed by caffeoylshikimate esterase: CICLE_v10012092mg, CICLE_v10015468mg, CICLE_v10020811mg, CICLE_v10026080mg, CICLE_v10032149mg.
- Sinapoyl aldehyde <=> Sinapoyl-CoA. Sinapoyl aldehyde + CoA + NADP+ <=> Sinapoyl-CoA + NADPH + H+ (R02220, EC 1.2.1.44). Catalysed by cinnamoyl-CoA reductase: CICLE_v10026007mg, CICLE_v10026012mg.
- Sinapoyl aldehyde <=> Sinapate. Sinapoyl aldehyde + NAD+ + H2O <=> Sinapate + NADH + H+ (R07441, EC 1.2.1.68). Catalysed by coniferyl-aldehyde dehydrogenase: CICLE_v10008077mg, CICLE_v10010275mg, CICLE_v10010514mg.
- Sinapoyl aldehyde <=> Sinapate. Sinapoyl aldehyde + NADP+ + H2O <=> Sinapate + NADPH + H+ (R07442, EC 1.2.1.68). Catalysed by coniferyl-aldehyde dehydrogenase: CICLE_v10008077mg, CICLE_v10010275mg, CICLE_v10010514mg.
- Geranylgeranyl diphosphate <=> Phytyl diphosphate. Geranylgeranyl diphosphate + 3 H+ + 3 NADPH <=> Phytyl diphosphate + 3 NADP+ (R02063, EC 1.3.1.83). Catalysed by geranylgeranyl diphosphate/geranylgeranyl-bacteriochlorophyllide a reductase: CICLE_v10015206mg, CICLE_v10020061mg.
- Geranylgeranyl diphosphate <=> all-trans-Nonaprenyl diphosphate. Geranylgeranyl diphosphate + 5 Isopentenyl diphosphate <=> all-trans-Nonaprenyl diphosphate + 5 Diphosphate (R09251, EC 2.5.1.85). Catalysed by all-trans-nonaprenyl-diphosphate synthase: CICLE_v10020312mg.
- Geranylgeranyl diphosphate <=> (E,E)-Geranyllinalool. Geranylgeranyl diphosphate + H2O <=> (E,E)-Geranyllinalool + Diphosphate (R10533, EC 4.2.3.144). Catalysed by geranyllinalool synthase: CICLE_v10014262mg.
- (E,E)-Geranyllinalool <=> (E,E)-4,8,12-Trimethyltrideca-1,3,7,11-tetraene. (E,E)-Geranyllinalool + [Reduced NADPH---hemoprotein reductase] + Oxygen <=> (E,E)-4,8,12-Trimethyltrideca-1,3,7,11-tetraene + But-3-en-2-one + [Oxidized NADPH---hemoprotein reductase] + 2 H2O (R10562, EC 1.14.14.58). Catalysed by trimethyltridecatetraene/dimethylnonatriene synthase: CICLE_v10019706mg, CICLE_v10019727mg.
- ent-7alpha-Hydroxykaur-16-en-19-oic acid <=> 6beta,7beta-Dihydroxykaurenoic acid. ent-7alpha-Hydroxykaur-16-en-19-oic acid + [Reduced NADPH---hemoprotein reductase] + Oxygen <=> 6beta,7beta-Dihydroxykaurenoic acid + [Oxidized NADPH---hemoprotein reductase] + H2O (R06296, EC 1.14.14.107). Catalysed by ent-kaurenoic acid monooxygenase: CICLE_v10019986mg, CICLE_v10031341mg, CICLE_v10031862mg.
- all-trans-Neurosporene <=> beta-Zeacarotene (R04801, EC 5.5.1.19). Catalysed by lycopene beta-cyclase: CICLE_v10004730mg.
- Dimethylallyl diphosphate <=> tRNA containing 6-isopentenyladenosine. Dimethylallyl diphosphate + tRNA adenine <=> Diphosphate + tRNA containing 6-isopentenyladenosine (R01122, EC 2.5.1.75). Catalysed by tRNA dimethylallyltransferase: CICLE_v10008222mg, CICLE_v10028244mg.
- cis-Zeatin <=> O-beta-D-Glucopyranosyl-cis-zeatin. UDP-glucose + cis-Zeatin <=> UDP + O-beta-D-Glucopyranosyl-cis-zeatin (R07260, EC 2.4.1.215). Catalysed by cis-zeatin O-glucosyltransferase: CICLE_v10004886mg, CICLE_v10005382mg.
- Dimethylallyl diphosphate <=> N6-(delta2-Isopentenyl)-adenosine 5'-monophosphate. Dimethylallyl diphosphate + AMP <=> Diphosphate + N6-(delta2-Isopentenyl)-adenosine 5'-monophosphate (R04038, EC 2.5.1.27). Catalysed by adenylate dimethylallyltransferase (cytokinin synthase): CICLE_v10005414mg, CICLE_v10015747mg, CICLE_v10021361mg, CICLE_v10025914mg, CICLE_v10029953mg.
- N6-(delta2-Isopentenyl)-adenosine 5'-monophosphate <=> trans-Zeatin riboside monophosphate. N6-(delta2-Isopentenyl)-adenosine 5'-monophosphate + [Reduced NADPH---hemoprotein reductase] + Oxygen <=> trans-Zeatin riboside monophosphate + [Oxidized NADPH---hemoprotein reductase] + H2O (R08055). Catalysed by cytokinin trans-hydroxylase: CICLE_v10011497mg.
- Dihydrozeatin <=> Dihydrozeatin-O-glucoside. Dihydrozeatin + UDP-glucose <=> Dihydrozeatin-O-glucoside + UDP (R08076, EC 2.4.1.-). Catalysed by UDP-glucosyltransferase 73C: CICLE_v10011555mg, CICLE_v10011889mg, CICLE_v10013664mg, CICLE_v10013869mg, CICLE_v10027181mg, CICLE_v10027236mg, CICLE_v10028248mg, CICLE_v10028274mg, CICLE_v10028297mg, CICLE_v10028312mg, CICLE_v10028315mg, CICLE_v10028465mg, CICLE_v10030204mg.
- N6-(Delta2-Isopentenyl)-adenine <=> Adenine. N6-(Delta2-Isopentenyl)-adenine + H2O + Acceptor <=> Adenine + 3-Methyl-2-butenal + Reduced acceptor (R05708, EC 1.5.99.12). Catalysed by cytokinin dehydrogenase: CICLE_v10000709mg, CICLE_v10006491mg, CICLE_v10007992mg, CICLE_v10007999mg, CICLE_v10010210mg, CICLE_v10010516mg, CICLE_v10010713mg, CICLE_v10031210mg.
- Dimethylallyl diphosphate <=> Isopentenyladenosine-5'-triphosphate. Dimethylallyl diphosphate + ATP <=> Isopentenyladenosine-5'-triphosphate + Diphosphate (R08051, EC 2.5.1.112). Catalysed by adenylate dimethylallyltransferase (cytokinin synthase): CICLE_v10005414mg, CICLE_v10015747mg, CICLE_v10021361mg, CICLE_v10025914mg, CICLE_v10029953mg.
- Isopentenyladenosine-5'-triphosphate <=> trans-Zeatin riboside triphosphate. Isopentenyladenosine-5'-triphosphate + [Reduced NADPH---hemoprotein reductase] + Oxygen <=> trans-Zeatin riboside triphosphate + [Oxidized NADPH---hemoprotein reductase] + H2O (R08053). Catalysed by cytokinin trans-hydroxylase: CICLE_v10011497mg.
- Dimethylallyl diphosphate <=> 1-Hydroxy-2-methyl-2-butenyl 4-diphosphate. Dimethylallyl diphosphate + 2 Oxidized ferredoxin + H2O <=> 1-Hydroxy-2-methyl-2-butenyl 4-diphosphate + 2 Reduced ferredoxin + 2 H+ (R08210, EC 1.17.7.4). Catalysed by 4-hydroxy-3-methylbut-2-en-1-yl diphosphate reductase: CICLE_v10028350mg, CICLE_v10028381mg, CICLE_v10028384mg, CICLE_v10029878mg.
- Menaquinone <=> Menaquinol. Menaquinone + H+ + NADH <=> Menaquinol + NAD+ (R02964, EC 1.6.5.2). Catalysed by NAD(P)H dehydrogenase (quinone): CICLE_v10009497mg, CICLE_v10016752mg, CICLE_v10026310mg, CICLE_v10029120mg, CICLE_v10029300mg.
- Phylloquinol <=> Phylloquinone. Phylloquinone + NADH + H+ <=> Phylloquinol + NAD+ (R03816, EC 1.6.5.2). Catalysed by NAD(P)H dehydrogenase (quinone): CICLE_v10009497mg, CICLE_v10016752mg, CICLE_v10026310mg, CICLE_v10029120mg, CICLE_v10029300mg.
- 2-Oxoglutarate <=> Succinyl-CoA. 2-Oxoglutarate + CoA + NAD+ <=> Succinyl-CoA + CO2 + NADH + H+ (R08549, EC 1.2.1.105). Catalysed by 2-oxoglutarate dehydrogenase E1 component: CICLE_v10018656mg, CICLE_v10030605mg; dihydrolipoyl dehydrogenase: CICLE_v10004547mg, CICLE_v10004793mg; 2-oxoglutarate dehydrogenase E2 component (dihydrolipoamide succinyltransferase): CICLE_v10008189mg, CICLE_v10017966mg.
- L-Glutamate <=> L-Glutamyl 5-phosphate. ATP + L-Glutamate <=> ADP + L-Glutamyl 5-phosphate (R00239, EC 2.7.2.11). Catalysed by delta-1-pyrroline-5-carboxylate synthetase: CICLE_v10011176mg, CICLE_v10030839mg.
- L-Glutamate <=> N-Acetyl-L-glutamate. Acetyl-CoA + L-Glutamate <=> CoA + N-Acetyl-L-glutamate (R00259, EC 2.3.1.1). Catalysed by glutamate N-acetyltransferase / amino-acid N-acetyltransferase: CICLE_v10011653mg; amino-acid N-acetyltransferase: CICLE_v10025194mg.
- N-Acetyl-L-glutamate <=> N-Acetyl-L-glutamate 5-phosphate. ATP + N-Acetyl-L-glutamate <=> ADP + N-Acetyl-L-glutamate 5-phosphate (R02649, EC 2.7.2.8). Catalysed by acetylglutamate kinase: CICLE_v10008739mg.
- Uroporphyrinogen I <=> Coproporphyrinogen I. Uroporphyrinogen I <=> Coproporphyrinogen I + 4 CO2 (R04972, EC 4.1.1.37). Catalysed by uroporphyrinogen decarboxylase: CICLE_v10021020mg, CICLE_v10031799mg.
- Coproporphyrinogen III <=> Coproporphyrin III. Coproporphyrinogen III + 3 Oxygen <=> Coproporphyrin III + 3 Hydrogen peroxide (R04178, EC 1.3.3.15). Catalysed by protoporphyrinogen/coproporphyrinogen III oxidase: CICLE_v10014964mg, CICLE_v10019590mg.
- Protoporphyrin <=> Magnesium protoporphyrin. ATP + Protoporphyrin + Magnesium cation + H2O <=> ADP + Orthophosphate + Magnesium protoporphyrin + 2 H+ (R03877, EC 6.6.1.1). Catalysed by magnesium chelatase subunit H: CICLE_v10004154mg; magnesium chelatase subunit D: CICLE_v100143612m; magnesium chelatase subunit I: CICLE_v10015348mg.
- Magnesium protoporphyrin <=> Magnesium protoporphyrin monomethyl ester. S-Adenosyl-L-methionine + Magnesium protoporphyrin <=> S-Adenosyl-L-homocysteine + Magnesium protoporphyrin monomethyl ester (R04237, EC 2.1.1.11). Catalysed by magnesium-protoporphyrin O-methyltransferase: CICLE_v10032123mg.
- Magnesium protoporphyrin monomethyl ester <=> 13(1)-Hydroxy-magnesium-protoporphyrin IX 13-monomethyl ester. Magnesium protoporphyrin monomethyl ester + NADPH + H+ + Oxygen <=> 13(1)-Hydroxy-magnesium-protoporphyrin IX 13-monomethyl ester + NADP+ + H2O (R06265, EC 1.14.13.81). Catalysed by magnesium-protoporphyrin IX monomethyl ester (oxidative) cyclase: CICLE_v10011842mg.
- 13(1)-Hydroxy-magnesium-protoporphyrin IX 13-monomethyl ester <=> 13(1)-Oxo-magnesium-protoporphyrin IX 13-monomethyl ester. 13(1)-Hydroxy-magnesium-protoporphyrin IX 13-monomethyl ester + NADPH + H+ + Oxygen <=> 13(1)-Oxo-magnesium-protoporphyrin IX 13-monomethyl ester + NADP+ + 2 H2O (R06266, EC 1.14.13.81). Catalysed by magnesium-protoporphyrin IX monomethyl ester (oxidative) cyclase: CICLE_v10011842mg.
- 13(1)-Oxo-magnesium-protoporphyrin IX 13-monomethyl ester <=> Divinylprotochlorophyllide. 13(1)-Oxo-magnesium-protoporphyrin IX 13-monomethyl ester + NADPH + H+ + Oxygen <=> Divinylprotochlorophyllide + NADP+ + 2 H2O (R06267, EC 1.14.13.81). Catalysed by magnesium-protoporphyrin IX monomethyl ester (oxidative) cyclase: CICLE_v10011842mg.
- Heme <=> Heme O. Heme + H2O + trans,trans-Farnesyl diphosphate <=> Heme O + Diphosphate (R07411, EC 2.5.1.141). Catalysed by heme o synthase: CICLE_v10020370mg.
- Heme O <=> Heme A. Heme O + H2O + 2 Acceptor <=> Heme A + 2 Reduced acceptor (R07412, EC 1.17.99.9). Catalysed by heme a synthase: CICLE_v10008262mg.
- Heme <=> Biliverdin. Heme + 6 Reduced ferredoxin + 3 Oxygen + 6 H+ <=> Biliverdin + Fe2+ + CO + 6 Oxidized ferredoxin + 3 H2O (R11579, EC 1.14.15.20). Catalysed by heme oxygenase (biliverdin-producing, ferredoxin): CICLE_v10009114mg.
- 3-Phospho-D-glycerate <=> 3-Phospho-D-glyceroyl phosphate. ATP + 3-Phospho-D-glycerate <=> ADP + 3-Phospho-D-glyceroyl phosphate (R01512, EC 2.7.2.3). Catalysed by phosphoglycerate kinase: CICLE_v10004891mg, CICLE_v10005101mg, CICLE_v10011216mg.
- 3-Phospho-D-glycerate <=> 3-Phosphonooxypyruvate. 3-Phospho-D-glycerate + NAD+ <=> 3-Phosphonooxypyruvate + NADH + H+ (R01513, EC 1.1.1.95). Catalysed by D-3-phosphoglycerate dehydrogenase / 2-oxoglutarate reductase: CICLE_v10000651mg, CICLE_v10025148mg, CICLE_v10028055mg.
- L-Serine <=> Pyruvate. L-Serine <=> Pyruvate + Ammonia (R00220, EC 4.3.1.19). Catalysed by threonine dehydratase: CICLE_v10011319mg.
- L-Serine <=> O-Phospho-L-serine. O-Phospho-L-serine + H2O <=> L-Serine + Orthophosphate (R00582, EC 3.1.3.3). Catalysed by phosphoserine phosphatase: CICLE_v10021430mg.
- O-Phospho-L-serine <=> 3-Phosphonooxypyruvate. O-Phospho-L-serine + 2-Oxoglutarate <=> 3-Phosphonooxypyruvate + L-Glutamate (R04173, EC 2.6.1.52). Catalysed by phosphoserine aminotransferase: CICLE_v10025659mg.
- L-Cystathionine <=> L-Homocysteine. L-Cystathionine + H2O <=> L-Homocysteine + Ammonia + Pyruvate (R01286, EC 4.4.1.13). Catalysed by cysteine-S-conjugate beta-lyase: CICLE_v10020055mg.
- 2-(2'-Methylthio)ethylmalic acid <=> 3-(2'-Methylthio)ethylmalic acid (R08620, EC 4.2.1.170). Catalysed by 3-isopropylmalate/(R)-2-methylmalate dehydratase large subunit: CICLE_v10004776mg.
- 2-Oxo-5-methylthiopentanoic acid <=> Homomethionine. 2-Oxo-5-methylthiopentanoic acid + L-Amino acid <=> Homomethionine + 2-Oxo acid (R08622, EC 2.6.1.-). Catalysed by branched-chain amino acid aminotransferase: CICLE_v10001429mg, CICLE_v10001439mg, CICLE_v10025674mg, CICLE_v10028774mg, CICLE_v10029938mg, CICLE_v10030135mg, CICLE_v10030144mg.
- 4-Methylthiobutylthiohydroximate <=> 3-Methylthiopropyl-desulfoglucosinolate. 4-Methylthiobutylthiohydroximate + UDP-glucose <=> 3-Methylthiopropyl-desulfoglucosinolate + UDP (R08668, EC 2.4.1.195). Catalysed by N-hydroxythioamide S-beta-glucosyltransferase: CICLE_v10020081mg, CICLE_v10031201mg.
- L-Homocysteine <=> L-Methionine. 5-Methyltetrahydropteroyltri-L-glutamate + L-Homocysteine <=> Tetrahydropteroyltri-L-glutamate + L-Methionine (R04405, EC 2.1.1.14). Catalysed by 5-methyltetrahydropteroyltriglutamate--homocysteine methyltransferase: CICLE_v10014233mg, CICLE_v10018921mg, CICLE_v10018965mg.
- L-Homocysteine <=> L-Methionine. S-Methyl-L-methionine + L-Homocysteine <=> 2 L-Methionine (R11063, EC 2.1.1.10). Catalysed by homocysteine S-methyltransferase: CICLE_v10005328mg, CICLE_v10020605mg, CICLE_v10032092mg.
- 2-Phospho-D-glycerate <=> Phosphoenolpyruvate. 2-Phospho-D-glycerate <=> Phosphoenolpyruvate + H2O (R00658, EC 4.2.1.11). Catalysed by enolase 1/2/3: CICLE_v10004965mg, CICLE_v10011726mg, CICLE_v10020008mg, CICLE_v10028351mg.
- 2-Phospho-D-glycerate <=> 3-Phospho-D-glycerate (R01518, EC 5.4.2.11, 5.4.2.12). Catalysed by 2,3-bisphosphoglycerate-dependent phosphoglycerate mutase: CICLE_v10001708mg, CICLE_v10027051mg; 2,3-bisphosphoglycerate-independent phosphoglycerate mutase: CICLE_v10011402mg; 2,3-bisphosphoglycerate-dependent phosphoglycerate mutase: CICLE_v10026175mg.
- Ammonia <=> L-Glutamine. L-Glutamine + H2O <=> L-Glutamate + Ammonia (R00256, EC 6.3.5.5). Catalysed by carbamoyl-phosphate synthase large subunit: CICLE_v10027703mg; carbamoyl-phosphate synthase small subunit: CICLE_v10025660mg.
- L-Proline <=> (S)-1-Pyrroline-5-carboxylate. L-Proline + NAD+ <=> (S)-1-Pyrroline-5-carboxylate + NADH + H+ (R01248, EC 1.5.1.2). Catalysed by pyrroline-5-carboxylate reductase: CICLE_v10005607mg.
- L-Proline <=> (S)-1-Pyrroline-5-carboxylate. L-Proline + NADP+ <=> (S)-1-Pyrroline-5-carboxylate + NADPH + H+ (R01251, EC 1.5.1.2). Catalysed by pyrroline-5-carboxylate reductase: CICLE_v10005607mg.
- L-Proline <=> (S)-1-Pyrroline-5-carboxylate. L-Proline + Quinone <=> (S)-1-Pyrroline-5-carboxylate + Hydroquinone (R01253, EC 1.5.5.2). Catalysed by proline dehydrogenase: CICLE_v10011584mg.
- ATP + Glycerol <=> ADP + sn-Glycerol 3-phosphate (R00847, EC 2.7.1.30). Catalysed by glycerol kinase: CICLE_v10020202mg, CICLE_v10024258mg, CICLE_v10025360mg, CICLE_v10025756mg, CICLE_v10027554mg.
- Links sn-Glycerol 3-phosphate and Glycerol. sn-Glycerol 3-phosphate + H2O <=> Glycerol + Orthophosphate (R00841, EC 3.1.3.21). Catalysed by (DL)-glycerol-3-phosphatase: CICLE_v10009343mg.
- ADP <=> ATP. ATP + H2O <=> ADP + Orthophosphate (R00086, EC 3.6.1.15, 3.6.1.5). Catalysed by apyrase: CICLE_v10031190mg; nucleoside-triphosphatase: CICLE_v10026547mg; apyrase: CICLE_v10019963mg.
- Links 1-Acylglycerol and Glycerol. 1-Acylglycerol + H2O <=> Glycerol + Fatty acid (R01351, EC 3.1.1.23). Catalysed by acylglycerol lipase: CICLE_v10015863mg, CICLE_v10017467mg, CICLE_v10017806mg, CICLE_v10023634mg, CICLE_v10033927mg.
- Links D-Glyceraldehyde and D-Glycerate. D-Glyceraldehyde + NAD+ + H2O <=> D-Glycerate + NADH + H+ (R01752, EC 1.2.1.3). Catalysed by aldehyde dehydrogenase (NAD+): CICLE_v10000776mg, CICLE_v10000949mg, CICLE_v10019638mg, CICLE_v10025492mg, CICLE_v10031155mg; aldehyde dehydrogenase family 7 member A1: CICLE_v10025411mg.
- Links Triacylglycerol and 1,2-Diacyl-sn-glycerol. Triacylglycerol + H2O <=> 1,2-Diacyl-sn-glycerol + Fatty acid (R02250, EC 3.1.1.3). Catalysed by TAG lipase / steryl ester hydrolase / phospholipase A2 / LPA acyltransferase: CICLE_v10004304mg.
